Fatty acid synthesis in Salmonella enterica enterica sv Typhimurium LT2
Subsystem of AGORA2 Salmonella enterica enterica sv Typhimurium LT2, a genome-scale metabolic model of Salmonella enterica enterica sv Typhimurium LT2, version 2.01. It holds 138 reactions and 12 genes.

1. 2-methylpropionyl-ACPmalonyl-[acyl-carrier-protein] C-acyltransferase (decarboxylating) (3OAS2M3), EC 2.3.1.41
   2-methylpropionyl-ACP,isobutyryl-ACP + H+ + Malonyl-[acyl-carrier protein] → 4-methyl-3-oxo-pentanoyl-ACP + acyl carrier protein + CO2  (cytosol)
   Genes: 99287.1.peg.1154 and 99287.1.peg.1158
   MetaNetX MNXR47568

2. 4-methyl-3-oxo-pentanoyl-ACPNADP+ oxidoreductase (3OAR4M5), EC 1.1.1.100
   4-methyl-3-oxo-pentanoyl-ACP + H+ + NADPH ⇌ 4-methyl-3-hydroxy-pentanoyl-ACP + NADP+  (cytosol)
   Genes: 99287.1.peg.1156
   MetaNetX MNXR27684

3. 4-methyl-3-hydroxy-pentanoyl-ACP hydro-lyase (3HAD4M5), EC 4.2.1.59
   4-methyl-3-hydroxy-pentanoyl-ACP → 4-methyl-trans-pent-2-enoyl-ACP + H2O  (cytosol)
   Genes: 99287.1.peg.225
   MetaNetX MNXR27685

4. 4-methyl-trans-pent-2-enoyl-ACPNAD+ oxidoreductase (A-specific) (EAR4M5x), EC 1.3.1.9
   4-methyl-trans-pent-2-enoyl-ACP + H+ + NADH → 4-methyl-pentanoyl-ACP + NAD+  (cytosol)
   Genes: 99287.1.peg.1646
   MetaNetX MNXR27719

5. 4-methyl-pentanoyl-ACPmalonyl-[acyl-carrier-protein] C-acyltransferase (decarboxylating) (3OAS4M5), EC 2.3.1.41
   4-methyl-pentanoyl-ACP + H+ + Malonyl-[acyl-carrier protein] → 6-methyl-3-oxo-heptanoyl-ACP + acyl carrier protein + CO2  (cytosol)
   Genes: 99287.1.peg.1154 and 99287.1.peg.1158
   MetaNetX MNXR47569

6. 6-methyl-3-oxo-heptanoyl-ACPNADP+ oxidoreductase (3OAR6M7), EC 1.1.1.100
   6-methyl-3-oxo-heptanoyl-ACP + H+ + NADPH ⇌ 6-methyl-3-hydroxy-heptanoyl-ACP + NADP+  (cytosol)
   Genes: 99287.1.peg.1156
   MetaNetX MNXR27688

7. 6-methyl-3-hydroxy-heptanoyl-ACP hydro-lyase (3HAD6M7), EC 4.2.1.59
   6-methyl-3-hydroxy-heptanoyl-ACP → 6-methyl-trans-hept-2-enoyl-ACP + H2O  (cytosol)
   Genes: 99287.1.peg.225
   MetaNetX MNXR27689

8. 6-methyl-trans-hept-2-enoyl-ACPNAD+ oxidoreductase (A-specific) (EAR6M7x), EC 1.3.1.9
   6-methyl-trans-hept-2-enoyl-ACP + H+ + NADH → 6-methyl-heptanoyl-ACP + NAD+  (cytosol)
   Genes: 99287.1.peg.1646
   MetaNetX MNXR27720

9. 6-methyl-heptanoyl-ACPmalonyl-[acyl-carrier-protein] C-acyltransferase (decarboxylating) (3OAS6M7), EC 2.3.1.41
   6-methyl-heptanoyl-ACP + H+ + Malonyl-[acyl-carrier protein] → 8-methyl-3-oxo-nonanoyl-ACP + acyl carrier protein + CO2  (cytosol)
   Genes: 99287.1.peg.1154 and 99287.1.peg.1158
   MetaNetX MNXR47570

10. 8-methyl-3-oxo-nonanoyl-ACPNADP+ oxidoreductase (3OAR8M9), EC 1.1.1.100
   8-methyl-3-oxo-nonanoyl-ACP + H+ + NADPH ⇌ 8-methyl-3-hydroxy-nonanoyl-ACP + NADP+  (cytosol)
   Genes: 99287.1.peg.1156
   MetaNetX MNXR27692

11. 8-methyl-3-hydroxy-nonanoyl-ACP hydro-lyase (3HAD8M9), EC 4.2.1.59
   8-methyl-3-hydroxy-nonanoyl-ACP → 8-methyl-trans-non-2-enoyl-ACP + H2O  (cytosol)
   Genes: 99287.1.peg.225
   MetaNetX MNXR27693

12. 8-methyl-trans-non-2-enoyl-ACPNAD+ oxidoreductase (A-specific) (EAR8M9x), EC 1.3.1.9
   8-methyl-trans-non-2-enoyl-ACP + H+ + NADH → 8-methyl-nonanoyl-ACP + NAD+  (cytosol)
   Genes: 99287.1.peg.1646
   MetaNetX MNXR27721

13. 8-methyl-nonanoyl-ACPmalonyl-[acyl-carrier-protein] C-acyltransferase (decarboxylating) (3OAS8M9), EC 2.3.1.41
   8-methyl-nonanoyl-ACP + H+ + Malonyl-[acyl-carrier protein] → 10-methyl-3-oxo-undecanoyl-ACP + acyl carrier protein + CO2  (cytosol)
   Genes: 99287.1.peg.1154 and 99287.1.peg.1158
   MetaNetX MNXR47571

14. 10-methyl-3-oxo-undecanoyl-ACPNADP+ oxidoreductase (3OAR10M11), EC 1.1.1.100
   10-methyl-3-oxo-undecanoyl-ACP + H+ + NADPH ⇌ 10-methyl-3-hydroxy-undecanoyl-ACP + NADP+  (cytosol)
   Genes: 99287.1.peg.1156
   MetaNetX MNXR27696

15. 10-methyl-3-hydroxy-undecanoyl-ACP hydro-lyase (3HAD10M11), EC 4.2.1.59
   10-methyl-3-hydroxy-undecanoyl-ACP → 10-methyl-trans-undec-2-enoyl-ACP + H2O  (cytosol)
   Genes: 99287.1.peg.225
   MetaNetX MNXR27697

16. 10-methyl-trans-undec-2-enoyl-ACPNAD+ oxidoreductase (A-specific) (EAR10M11x), EC 1.3.1.9
   10-methyl-trans-undec-2-enoyl-ACP + H+ + NADH → 10-methyl-undecanoyl-ACP + NAD+  (cytosol)
   Genes: 99287.1.peg.1646
   MetaNetX MNXR27722

17. 10-methyl-undecanoyl-ACPmalonyl-[acyl-carrier-protein] C-acyltransferase (decarboxylating) (3OAS10M11), EC 2.3.1.41
   10-methyl-undecanoyl-ACP + H+ + Malonyl-[acyl-carrier protein] → 12-methyl-3-oxo-tridecanoyl-ACP + acyl carrier protein + CO2  (cytosol)
   Genes: 99287.1.peg.1154 and 99287.1.peg.1158
   MetaNetX MNXR47572

18. 12-methyl-3-oxo-tridecanoyl-ACPNADP+ oxidoreductase (3OAR12M13), EC 1.1.1.100
   12-methyl-3-oxo-tridecanoyl-ACP + H+ + NADPH ⇌ 12-methyl-3-hydroxy-tridecanoyl-ACP + NADP+  (cytosol)
   Genes: 99287.1.peg.1156
   MetaNetX MNXR27700

19. 12-methyl-3-hydroxy-tridecanoyl-ACP hydro-lyase (3HAD12M13), EC 4.2.1.59
   12-methyl-3-hydroxy-tridecanoyl-ACP → 12-methyl-trans-tridec-2-enoyl-ACP + H2O  (cytosol)
   Genes: 99287.1.peg.225
   MetaNetX MNXR27701

20. 12-methyl-trans-tridec-2-enoyl-ACPNAD+ oxidoreductase (A-specific) (EAR12M13x), EC 1.3.1.9
   12-methyl-trans-tridec-2-enoyl-ACP + H+ + NADH → 12-methyl-tridecanoyl-ACP + NAD+  (cytosol)
   Genes: 99287.1.peg.1646
   MetaNetX MNXR27723

21. 12-methyl-tridecanoyl-ACPmalonyl-[acyl-carrier-protein] C-acyltransferase (decarboxylating) (3OAS12M13), EC 2.3.1.41
   12-methyl-tridecanoyl-ACP + H+ + Malonyl-[acyl-carrier protein] → 14-methyl-3-oxo-pentadecanoyl-ACP + acyl carrier protein + CO2  (cytosol)
   Genes: 99287.1.peg.1154 and 99287.1.peg.1158
   MetaNetX MNXR47573

22. 14-methyl-3-oxo-pentadecanoyl-ACPNADP+ oxidoreductase (3OAR14M15), EC 1.1.1.100
   14-methyl-3-oxo-pentadecanoyl-ACP + H+ + NADPH ⇌ 14-methyl-3-hydroxy-pentadecanoyl-ACP + NADP+  (cytosol)
   Genes: 99287.1.peg.1156
   MetaNetX MNXR27704

23. 14-methyl-3-hydroxy-pentadecanoyl-ACP hydro-lyase (3HAD14M15), EC 4.2.1.59
   14-methyl-3-hydroxy-pentadecanoyl-ACP → 14-methyl-trans-pentadec-2-enoyl-ACP + H2O  (cytosol)
   Genes: 99287.1.peg.225
   MetaNetX MNXR27705

24. 14-methyl-trans-pentadec-2-enoyl-ACPNAD+ oxidoreductase (A-specific) (EAR14M15x), EC 1.3.1.9
   14-methyl-trans-pentadec-2-enoyl-ACP + H+ + NADH → 14-methyl-pentadecanoyl-ACP + NAD+  (cytosol)
   Genes: 99287.1.peg.1646
   MetaNetX MNXR27724

25. 3-methylbutanoyl-ACPmalonyl-[acyl-carrier-protein] C-acyltransferase (decarboxylating) (3OAS3M4), EC 2.3.1.41
   3-methylbutanoyl-ACP,isovaleryl-ACP + H+ + Malonyl-[acyl-carrier protein] → 5-methyl-3-oxo-hexanoyl-ACP + acyl carrier protein + CO2  (cytosol)
   Genes: 99287.1.peg.1154 and 99287.1.peg.1158
   MetaNetX MNXR47561

26. 5-methyl-3-oxo-hexanoyl-ACPNADP+ oxidoreductase (3OAR5M6), EC 1.1.1.100
   5-methyl-3-oxo-hexanoyl-ACP + H+ + NADPH ⇌ 5-methyl-3-hydroxy-hexanoyl-ACP + NADP+  (cytosol)
   Genes: 99287.1.peg.1156
   MetaNetX MNXR27659

27. 5-methyl-3-hydroxy-hexanoyl-ACP hydro-lyase (3HAD5M6), EC 4.2.1.59
   5-methyl-3-hydroxy-hexanoyl-ACP → 5-methyl-trans-hex-2-enoyl-ACP + H2O  (cytosol)
   Genes: 99287.1.peg.225
   MetaNetX MNXR27660

28. 5-methyl-trans-hex-2-enoyl-ACPNAD+ oxidoreductase (A-specific) (EAR5M6x), EC 1.3.1.9
   5-methyl-trans-hex-2-enoyl-ACP + H+ + NADH → 5-methyl-hexanoyl-ACP + NAD+  (cytosol)
   Genes: 99287.1.peg.1646
   MetaNetX MNXR27713

29. 5-methyl-hexanoyl-ACPmalonyl-[acyl-carrier-protein] C-acyltransferase (decarboxylating) (3OAS5M6), EC 2.3.1.41
   5-methyl-hexanoyl-ACP + H+ + Malonyl-[acyl-carrier protein] → 7-methyl-3-oxo-octanoyl-ACP + acyl carrier protein + CO2  (cytosol)
   Genes: 99287.1.peg.1154 and 99287.1.peg.1158
   MetaNetX MNXR47562

30. 7-methyl-3-oxo-octanoyl-ACPNADP+ oxidoreductase (3OAR7M8), EC 1.1.1.100
   7-methyl-3-oxo-octanoyl-ACP + H+ + NADPH ⇌ 7-methyl-3-hydroxy-octanoyl-ACP + NADP+  (cytosol)
   Genes: 99287.1.peg.1156
   MetaNetX MNXR27663

31. 7-methyl-3-hydroxy-octanoyl-ACP hydro-lyase (3HAD7M8), EC 4.2.1.59
   7-methyl-3-hydroxy-octanoyl-ACP → 7-methyl-trans-oct-2-enoyl-ACP + H2O  (cytosol)
   Genes: 99287.1.peg.225
   MetaNetX MNXR27664

32. 7-methyl-trans-oct-2-enoyl-ACPNAD+ oxidoreductase (A-specific) (EAR7M8x), EC 1.3.1.9
   7-methyl-trans-oct-2-enoyl-ACP + H+ + NADH → 7-methyl-octanoyl-ACP + NAD+  (cytosol)
   Genes: 99287.1.peg.1646
   MetaNetX MNXR27714

33. 7-methyl-octanoyl-ACPmalonyl-[acyl-carrier-protein] C-acyltransferase (decarboxylating) (3OAS7M8), EC 2.3.1.41
   7-methyl-octanoyl-ACP + H+ + Malonyl-[acyl-carrier protein] → 9-methyl-3-oxo-decanoyl-ACP + acyl carrier protein + CO2  (cytosol)
   Genes: 99287.1.peg.1154 and 99287.1.peg.1158
   MetaNetX MNXR47563

34. 9-methyl-3-oxo-decanoyl-ACPNADP+ oxidoreductase (3OAR9M10), EC 1.1.1.100
   9-methyl-3-oxo-decanoyl-ACP + H+ + NADPH ⇌ 9-methyl-3-hydroxy-decanoyl-ACP + NADP+  (cytosol)
   Genes: 99287.1.peg.1156
   MetaNetX MNXR27667

35. 9-methyl-3-hydroxy-decanoyl-ACP hydro-lyase (3HAD9M10), EC 4.2.1.59
   9-methyl-3-hydroxy-decanoyl-ACP → 9-methyl-trans-dec-2-enoyl-ACP + H2O  (cytosol)
   Genes: 99287.1.peg.225
   MetaNetX MNXR27668

36. 9-methyl-trans-dec-2-enoyl-ACPNAD+ oxidoreductase (A-specific) (EAR9M10x), EC 1.3.1.9
   9-methyl-trans-dec-2-enoyl-ACP + H+ + NADH → 9-methyl-decanoyl-ACP + NAD+  (cytosol)
   Genes: 99287.1.peg.1646
   MetaNetX MNXR27715

37. 9-methyl-decanoyl-ACPmalonyl-[acyl-carrier-protein] C-acyltransferase (decarboxylating) (3OAS9M10), EC 2.3.1.41
   9-methyl-decanoyl-ACP + H+ + Malonyl-[acyl-carrier protein] → 11-methyl-3-oxo-dodecanoyl-ACP + acyl carrier protein + CO2  (cytosol)
   Genes: 99287.1.peg.1154 and 99287.1.peg.1158
   MetaNetX MNXR47564

38. 11-methyl-3-oxo-dodecanoyl-ACPNADP+ oxidoreductase (3OAR11M12), EC 1.1.1.100
   11-methyl-3-oxo-dodecanoyl-ACP + H+ + NADPH ⇌ 11-methyl-3-hydroxy-dodecanoyl-ACP + NADP+  (cytosol)
   Genes: 99287.1.peg.1156
   MetaNetX MNXR27671

39. 11-methyl-3-hydroxy-dodecanoyl-ACP hydro-lyase (3HAD11M12), EC 4.2.1.59
   11-methyl-3-hydroxy-dodecanoyl-ACP → 11-methyl-trans-dodec-2-enoyl-ACP + H2O  (cytosol)
   Genes: 99287.1.peg.225
   MetaNetX MNXR27672

40. 11-methyl-trans-dodec-2-enoyl-ACPNAD+ oxidoreductase (A-specific) (EAR11M12x), EC 1.3.1.9
   11-methyl-trans-dodec-2-enoyl-ACP + H+ + NADH → 11-methyl-dodecanoyl-ACP + NAD+  (cytosol)
   Genes: 99287.1.peg.1646
   MetaNetX MNXR27716

41. 11-methyl-dodecanoyl-ACPmalonyl-[acyl-carrier-protein] C-acyltransferase (decarboxylating) (3OAS11M12), EC 2.3.1.41
   11-methyl-dodecanoyl-ACP + H+ + Malonyl-[acyl-carrier protein] → 13-methyl-3-oxo-tetra-decanoyl-ACP + acyl carrier protein + CO2  (cytosol)
   Genes: 99287.1.peg.1154 and 99287.1.peg.1158
   MetaNetX MNXR47565

42. 13-methyl-3-oxo-tetra-decanoyl-ACPNADP+ oxidoreductase (3OAR13M14), EC 1.1.1.100
   13-methyl-3-oxo-tetra-decanoyl-ACP + H+ + NADPH ⇌ 13-methyl-3-hydroxy-tetra-decanoyl-ACP + NADP+  (cytosol)
   Genes: 99287.1.peg.1156
   MetaNetX MNXR27675

43. 13-methyl-3-hydroxy-tetra-decanoyl-ACP hydro-lyase (3HAD13M14), EC 4.2.1.59
   13-methyl-3-hydroxy-tetra-decanoyl-ACP → 13-methyl-trans-tetra-dec-2-enoyl-ACP + H2O  (cytosol)
   Genes: 99287.1.peg.225
   MetaNetX MNXR27676

44. 13-methyl-trans-tetra-dec-2-enoyl-ACPNAD+ oxidoreductase (A-specific) (EAR13M14x), EC 1.3.1.9
   13-methyl-trans-tetra-dec-2-enoyl-ACP + H+ + NADH → 13-methyl-tetra-decanoyl-ACP + NAD+  (cytosol)
   Genes: 99287.1.peg.1646
   MetaNetX MNXR27717

45. 13-methyl-tetra-decanoyl-ACPmalonyl-[acyl-carrier-protein] C-acyltransferase (decarboxylating) (3OAS13M14), EC 2.3.1.41
   13-methyl-tetra-decanoyl-ACP + H+ + Malonyl-[acyl-carrier protein] → 15-methyl-3-oxo-hexa-decanoyl-ACP + acyl carrier protein + CO2  (cytosol)
   Genes: 99287.1.peg.1154 and 99287.1.peg.1158
   MetaNetX MNXR47566

46. 15-methyl-3-oxo-hexa-decanoyl-ACPNADP+ oxidoreductase (3OAR15M16), EC 1.1.1.100
   15-methyl-3-oxo-hexa-decanoyl-ACP + H+ + NADPH ⇌ 15-methyl-3-hydroxy-hexa-decanoyl-ACP + NADP+  (cytosol)
   Genes: 99287.1.peg.1156
   MetaNetX MNXR27679

47. 15-methyl-3-hydroxy-hexa-decanoyl-ACP hydro-lyase (3HAD15M16), EC 4.2.1.59
   15-methyl-3-hydroxy-hexa-decanoyl-ACP → 15-methyl-trans-hexa-dec-2-enoyl-ACP + H2O  (cytosol)
   Genes: 99287.1.peg.225
   MetaNetX MNXR27680

48. 15-methyl-trans-hexa-dec-2-enoyl-ACPNAD+ oxidoreductase (A-specific) (EAR15M16x), EC 1.3.1.9
   15-methyl-trans-hexa-dec-2-enoyl-ACP + H+ + NADH → 15-methyl-hexa-decanoyl-ACP + NAD+  (cytosol)
   Genes: 99287.1.peg.1646
   MetaNetX MNXR27718

49. 4-methyl-3-oxo-hexanoyl-ACPmalonyl-[acyl-carrier-protein] C-acyltransferase (decarboxylating) (3OAS4M3O6), EC 2.3.1.41
   2-methylbutanoyl-ACP,2-methylbutyryl-ACP + H+ + Malonyl-[acyl-carrier protein] → 4-methyl-3-oxo-hexanoyl-ACP + acyl carrier protein + CO2  (cytosol)
   Genes: 99287.1.peg.1154 and 99287.1.peg.1158
   MetaNetX MNXR47554

50. 4-methyl-3-oxo-hexanoyl-ACPNADP+ oxidoreductase (3OAR4M6), EC 1.1.1.100
   4-methyl-3-oxo-hexanoyl-ACP + H+ + NADPH ⇌ 4-methyl-3-hydroxy-hexanoyl-ACP + NADP+  (cytosol)
   Genes: 99287.1.peg.1156
   MetaNetX MNXR27634

51. 4-methyl-3-hydroxy-hexanoyl-ACP hydro-lyase (3HAD4M6), EC 4.2.1.59
   4-methyl-3-hydroxy-hexanoyl-ACP → 4-methyl-trans-hex-2-enoyl-ACP + H2O  (cytosol)
   Genes: 99287.1.peg.225
   MetaNetX MNXR27635

52. 4-methyl-trans-hex-2-enoyl-ACPNAD+ oxidoreductase (A-specific) (EAR4M6x), EC 1.3.1.9
   4-methyl-trans-hex-2-enoyl-ACP + H+ + NADH → 4-methyl-hexanoyl-ACP + NAD+  (cytosol)
   Genes: 99287.1.peg.1646
   MetaNetX MNXR27707

53. 4-methyl-hexanoyl-ACPmalonyl-[acyl-carrier-protein] C-acyltransferase (decarboxylating) (3OAS4M6), EC 2.3.1.41
   4-methyl-hexanoyl-ACP + H+ + Malonyl-[acyl-carrier protein] → 6-methyl-3-oxo-octanoyl-ACP + acyl carrier protein + CO2  (cytosol)
   Genes: 99287.1.peg.1154 and 99287.1.peg.1158
   MetaNetX MNXR47555

54. 6-methyl-3-oxo-octanoyl-ACPNADP+ oxidoreductase (3OAR6M8), EC 1.1.1.100
   6-methyl-3-oxo-octanoyl-ACP + H+ + NADPH ⇌ 6-methyl-3-hydroxy-octanoyl-ACP + NADP+  (cytosol)
   Genes: 99287.1.peg.1156
   MetaNetX MNXR27638

55. 6-methyl-3-hydroxy-octanoyl-ACP hydro-lyase (3HAD6M8), EC 4.2.1.59
   6-methyl-3-hydroxy-octanoyl-ACP → 6-methyl-trans-oct-2-enoyl-ACP + H2O  (cytosol)
   Genes: 99287.1.peg.225
   MetaNetX MNXR27639

56. 6-methyl-trans-oct-2-enoyl-ACPNAD+ oxidoreductase (A-specific) (EAR6M8x), EC 1.3.1.9
   6-methyl-trans-oct-2-enoyl-ACP + H+ + NADH → 6-methyl-octanoyl-ACP + NAD+  (cytosol)
   Genes: 99287.1.peg.1646
   MetaNetX MNXR27708

57. 6-methyl-octanoyl-ACPmalonyl-[acyl-carrier-protein] C-acyltransferase (decarboxylating) (3OAS6M8), EC 2.3.1.41
   6-methyl-octanoyl-ACP + H+ + Malonyl-[acyl-carrier protein] → 8-methyl-3-oxo-decanoyl-ACP + acyl carrier protein + CO2  (cytosol)
   Genes: 99287.1.peg.1154 and 99287.1.peg.1158
   MetaNetX MNXR47556

58. 8-methyl-3-oxo-decanoyl-ACPNADP+ oxidoreductase (3OAR8M10), EC 1.1.1.100
   8-methyl-3-oxo-decanoyl-ACP + H+ + NADPH ⇌ 8-methyl-3-hydroxy-decanoyl-ACP + NADP+  (cytosol)
   Genes: 99287.1.peg.1156
   MetaNetX MNXR27642

59. 8-methyl-3-hydroxy-decanoyl-ACP hydro-lyase (3HAD8M10), EC 4.2.1.59
   8-methyl-3-hydroxy-decanoyl-ACP → 8-methyl-trans-dec-2-enoyl-ACP + H2O  (cytosol)
   Genes: 99287.1.peg.225
   MetaNetX MNXR27643

60. 8-methyl-trans-dec-2-enoyl-ACPNAD+ oxidoreductase (A-specific) (EAR8M10x), EC 1.3.1.9
   8-methyl-trans-dec-2-enoyl-ACP + H+ + NADH → 8-methyl-decanoyl-ACP + NAD+  (cytosol)
   Genes: 99287.1.peg.1646
   MetaNetX MNXR27709

61. 8-methyl-decanoyl-ACPmalonyl-[acyl-carrier-protein] C-acyltransferase (decarboxylating) (3OAS8M10), EC 2.3.1.41
   8-methyl-decanoyl-ACP + H+ + Malonyl-[acyl-carrier protein] → 10-methyl-3-oxo-dodecanoyl-ACP + acyl carrier protein + CO2  (cytosol)
   Genes: 99287.1.peg.1154 and 99287.1.peg.1158
   MetaNetX MNXR47557

62. 10-methyl-3-oxo-dodecanoyl-ACPNADP+ oxidoreductase (3OAR10M12), EC 1.1.1.100
   10-methyl-3-oxo-dodecanoyl-ACP + H+ + NADPH ⇌ 10-methyl-3-hydroxy-dodecanoyl-ACP + NADP+  (cytosol)
   Genes: 99287.1.peg.1156
   MetaNetX MNXR27646

63. 10-methyl-3-hydroxy-dodecanoyl-ACP hydro-lyase (3HAD10M12), EC 4.2.1.59
   10-methyl-3-hydroxy-dodecanoyl-ACP → 10-methyl-trans-dodec-2-enoyl-ACP + H2O  (cytosol)
   Genes: 99287.1.peg.225
   MetaNetX MNXR27647

64. 10-methyl-trans-dodec-2-enoyl-ACPNAD+ oxidoreductase (A-specific) (EAR10M12x), EC 1.3.1.9
   10-methyl-trans-dodec-2-enoyl-ACP + H+ + NADH → 10-methyl-dodecanoyl-ACP + NAD+  (cytosol)
   Genes: 99287.1.peg.1646
   MetaNetX MNXR27710

65. 10-methyl-dodecanoyl-ACPmalonyl-[acyl-carrier-protein] C-acyltransferase (decarboxylating) (3OAS10M12), EC 2.3.1.41
   10-methyl-dodecanoyl-ACP + H+ + Malonyl-[acyl-carrier protein] → 12-methyl-3-oxo-tetra-decanoyl-ACP + acyl carrier protein + CO2  (cytosol)
   Genes: 99287.1.peg.1154 and 99287.1.peg.1158
   MetaNetX MNXR47558

66. 12-methyl-3-oxo-tetra-decanoyl-ACPNADP+ oxidoreductase (3OAR12M14), EC 1.1.1.100
   12-methyl-3-oxo-tetra-decanoyl-ACP + H+ + NADPH ⇌ 12-methyl-3-hydroxy-tetra-decanoyl-ACP + NADP+  (cytosol)
   Genes: 99287.1.peg.1156
   MetaNetX MNXR27650

67. 12-methyl-3-hydroxy-tetra-decanoyl-ACP hydro-lyase (3HAD12M14), EC 4.2.1.59
   12-methyl-3-hydroxy-tetra-decanoyl-ACP → 12-methyl-trans-tetra-dec-2-enoyl-ACP + H2O  (cytosol)
   Genes: 99287.1.peg.225
   MetaNetX MNXR27651

68. 12-methyl-trans-tetra-dec-2-enoyl-ACPNAD+ oxidoreductase (A-specific) (EAR12M14x), EC 1.3.1.9
   12-methyl-trans-tetra-dec-2-enoyl-ACP + H+ + NADH → 12-methyl-tetra-decanoyl-ACP + NAD+  (cytosol)
   Genes: 99287.1.peg.1646
   MetaNetX MNXR27711

69. 12-methyl-tetra-decanoyl-ACPmalonyl-[acyl-carrier-protein] C-acyltransferase (decarboxylating) (3OAS12M14), EC 2.3.1.41
   12-methyl-tetra-decanoyl-ACP + H+ + Malonyl-[acyl-carrier protein] → 14-methyl-3-oxo-hexa-decanoyl-ACP + acyl carrier protein + CO2  (cytosol)
   Genes: 99287.1.peg.1154 and 99287.1.peg.1158
   MetaNetX MNXR47559

70. 14-methyl-3-oxo-hexa-decanoyl-ACPNADP+ oxidoreductase (3OAR14M16), EC 1.1.1.100
   14-methyl-3-oxo-hexa-decanoyl-ACP + H+ + NADPH ⇌ 14-methyl-3-hydroxy-hexa-decanoyl-ACP + NADP+  (cytosol)
   Genes: 99287.1.peg.1156
   MetaNetX MNXR27654

71. 14-methyl-3-hydroxy-hexa-decanoyl-ACP hydro-lyase (3HAD14M16), EC 4.2.1.59
   14-methyl-3-hydroxy-hexa-decanoyl-ACP → 14-methyl-trans-hexa-dec-2-enoyl-ACP + H2O  (cytosol)
   Genes: 99287.1.peg.225
   MetaNetX MNXR27655

72. 14-methyl-trans-hexa-dec-2-enoyl-ACPNAD+ oxidoreductase (A-specific) (EAR14M16x), EC 1.3.1.9
   14-methyl-trans-hexa-dec-2-enoyl-ACP + H+ + NADH → 14-methyl-hexa-decanoyl-ACP + NAD+  (cytosol)
   Genes: 99287.1.peg.1646
   MetaNetX MNXR27712

73. 3-hydroxyacyl-CoA dehydratase (3-hydroxyisobutyryl-CoA) (ECOAH12), EC 4.2.1.17
   2-Methylprop-2-enoyl-CoA + H2O → (S)-3-Hydroxyisobutyryl-CoA  (cytosol)
   Genes: 99287.1.peg.2311 or 99287.1.peg.3842
   MetaNetX MNXR32870

74. 2-Methylprop-2-enoyl-CoA (2-Methylbut-2-enoyl-CoA) (ECOAH9), EC 4.2.1.17
   2-methylcrotonoyl-CoA(4-) + H2O ⇌ (2S,3S)-3-hydroxy-2-methylbutanoyl-CoA(4-)  (cytosol)
   Genes: 99287.1.peg.2311 or 99287.1.peg.3842
   MetaNetX MNXR1873

75. 3-hydroxyacyl-CoA dehydrogenase (2-Methylacetoacetyl-CoA) (HACD9), EC 1.1.1.35
   (2S,3S)-3-hydroxy-2-methylbutanoyl-CoA(4-) + NAD+ ⇌ 2-methylacetoacetyl-CoA(4-) + H+ + NADH  (cytosol)
   Genes: 99287.1.peg.2311 or 99287.1.peg.3842
   MetaNetX MNXR2909

76. fatty-acid--CoA ligase (tetradecanoate) (FACOAL140)
   ATP + CoA + tetradecanoate (n-C14:0) ⇌ AMP + Diphosphate + Tetradecanoyl-CoA (n-C14:0CoA)  (cytosol)
   Genes: 99287.1.peg.1307 or 99287.1.peg.1759
   MetaNetX MNXR99145

77. C160 Fatty Acid Activation (FACOAL160i), EC 6.2.1.3
   ATP + CoA + Hexadecanoate (n-C16:0) → AMP + Palmitoyl-CoA (n-C16:0CoA) + Diphosphate  (cytosol)
   Genes: 99287.1.peg.1307 or 99287.1.peg.1759

78. Fatty-Acid- Coenzyme A Ligase (Hexadecenoate) (FACOAL161)
   ATP + CoA + Hexadecenoate (n-C16:1) ⇌ AMP + Hexadecenoyl-CoA (n-C16:1CoA) + Diphosphate  (cytosol)
   Genes: 99287.1.peg.1307 or 99287.1.peg.1759
   MetaNetX MNXR99156

79. C180 Fatty Acid Activation (FACOAL180i), EC 6.2.1.3
   ATP + CoA + octadecanoate (n-C18:0) → AMP + Diphosphate + Stearoyl-CoA (n-C18:0CoA)  (cytosol)
   Genes: 99287.1.peg.1307 or 99287.1.peg.1759

80. C181 Fatty Acid Activation (FACOAL181i), EC 6.2.1.3
   ATP + CoA + octadecenoate (n-C18:1) → AMP + Octadecenoyl-CoA (n-C18:1CoA) + Diphosphate  (cytosol)
   Genes: 99287.1.peg.1307 or 99287.1.peg.1759

81. fatty-acid--CoA ligase (ANTEISO15) (FACOALAI15), EC 6.2.1.3
   ATP + CoA + Fatty acid (Anteiso-C15:0) ⇌ fa4coa,Anteiso-C15:0 CoA Anteisopentadecanoyl-CoA + AMP + Diphosphate  (cytosol)
   Genes: 99287.1.peg.1307 or 99287.1.peg.1759
   MetaNetX MNXR27602

82. fatty-acid--CoA ligase (ANTEISO17) (FACOALAI17), EC 6.2.1.3
   ATP + CoA + Fatty acid (Anteiso-C17:0) ⇌ fa12coa,Anteiso-C17:0 CoA Anteisoheptadecanoyl-CoA + AMP + Diphosphate  (cytosol)
   Genes: 99287.1.peg.1307 or 99287.1.peg.1759
   MetaNetX MNXR27605

83. fatty-acid--CoA ligase (ISO14) (FACOALI14), EC 6.2.1.3
   ATP + CoA + Fatty acid (Iso-C14:0) ⇌ AMP + fa1coa,Iso-C14:0 CoA Isotetradecanoyl-CoA + Diphosphate  (cytosol)
   Genes: 99287.1.peg.1307 or 99287.1.peg.1759
   MetaNetX MNXR27601

84. fatty-acid--CoA ligase (ISO15) (FACOALI15), EC 6.2.1.3
   ATP + CoA + Fatty acid (Iso-C15:0) ⇌ AMP + fa3coa,Iso-C15:0 CoA Isopentadecanoyl-CoA + Diphosphate  (cytosol)
   Genes: 99287.1.peg.1307 or 99287.1.peg.1759
   MetaNetX MNXR27603

85. fatty-acid--CoA ligase (ISO16) (FACOALI16), EC 6.2.1.3
   ATP + CoA + Fatty acid (iso-C16:0) ⇌ AMP + fa6coa,Iso-C16:0 CoA Isohexadecanoyl-CoA + Diphosphate  (cytosol)
   Genes: 99287.1.peg.1307 or 99287.1.peg.1759
   MetaNetX MNXR27604

86. fatty-acid--CoA ligase (ISO17) (FACOALI17), EC 6.2.1.3
   ATP + CoA + Fatty acid (Iso-C17:0) ⇌ AMP + fa11coa, Iso-C17:0 CoA Isoheptadecanoyl-CoA + Diphosphate  (cytosol)
   Genes: 99287.1.peg.1307 or 99287.1.peg.1759
   MetaNetX MNXR27606

87. 3-hydroxyacyl-CoA dehydrogenase (acetoacetyl-CoA) (HACD1), EC 1.1.1.35
   Acetoacetyl-CoA + H+ + NADH ⇌ (S)-3-hydroxybutanoyl-CoA(4-) + NAD+  (cytosol)
   Genes: 99287.1.peg.2311 or 99287.1.peg.3842
   MetaNetX MNXR2899

88. 3-hydroxyacyl-CoA dehydratase (3-hydroxybutanoyl-CoA) (ECOAH1), EC 4.2.1.17
   (S)-3-hydroxybutanoyl-CoA(4-) ⇌ crotonoyl-CoA(4-) + H2O  (cytosol)
   Genes: 99287.1.peg.2311 or 99287.1.peg.3842
   MetaNetX MNXR1863

89. 3-hydroxyacyl-CoA dehydrogenase (3-oxohexanoyl-CoA) (HACD2), EC 1.1.1.35
   3-Oxohexanoyl-CoA + H+ + NADH ⇌ (S)-3-Hydroxyhexanoyl-CoA + NAD+  (cytosol)
   Genes: 99287.1.peg.2311 or 99287.1.peg.3842
   MetaNetX MNXR2901

90. 3-hydroxyacyl-CoA dehydratase (3-hydroxyhexanoyl-CoA) (ECOAH2), EC 4.2.1.17
   (S)-3-Hydroxyhexanoyl-CoA ⇌ H2O + trans-Hex-2-enoyl-CoA  (cytosol)
   Genes: 99287.1.peg.2311 or 99287.1.peg.3842
   MetaNetX MNXR1866

91. 3-hydroxyacyl-CoA dehydrogenase (3-oxooctanoyl-CoA) (HACD3), EC 1.1.1.35
   3-Oxooctanoyl-CoA + H+ + NADH ⇌ (S)-3-Hydroxyoctanoyl-CoA + NAD+  (cytosol)
   Genes: 99287.1.peg.2311 or 99287.1.peg.3842
   MetaNetX MNXR2902

92. 3-hydroxyacyl-CoA dehydratase (3-hydroxyoctanoyl-CoA) (ECOAH3), EC 4.2.1.17
   (S)-3-Hydroxyoctanoyl-CoA ⇌ H2O + trans-Oct-2-enoyl-CoA  (cytosol)
   Genes: 99287.1.peg.2311 or 99287.1.peg.3842
   MetaNetX MNXR1867

93. acyl-CoA dehydrogenase (octanoyl-CoA), reversed (ACOAD3rev), EC 1.3.8.7, 1.3.8.8
   H+ + NADH + trans-Oct-2-enoyl-CoA → NAD+ + Octanoyl-CoA (n-C8:0CoA)  (cytosol)
   Genes: 99287.1.peg.299
   MetaNetX MNXR415

94. 3-hydroxyacyl-CoA dehydrogenase (3-oxodecanoyl-CoA) (HACD4), EC 1.1.1.35
   3-Oxodecanoyl-CoA + H+ + NADH ⇌ (S)-3-Hydroxydecanoyl-CoA + NAD+  (cytosol)
   Genes: 99287.1.peg.2311 or 99287.1.peg.3842
   MetaNetX MNXR2903

95. 3-hydroxyacyl-CoA dehydratase (3-hydroxydecanoyl-CoA) (ECOAH4), EC 4.2.1.17
   (S)-3-Hydroxydecanoyl-CoA ⇌ trans-Dec-2-enoyl-CoA + H2O  (cytosol)
   Genes: 99287.1.peg.2311 or 99287.1.peg.3842
   MetaNetX MNXR1868

96. acyl-CoA dehydrogenase (decanoyl-CoA), reversed (ACOAD4rev), EC 1.3.8.7, 1.3.8.8
   trans-Dec-2-enoyl-CoA + H+ + NADH → Decanoyl-CoA (n-C10:0CoA) + NAD+  (cytosol)
   Genes: 99287.1.peg.299
   MetaNetX MNXR417

97. 3-hydroxyacyl-CoA dehydrogenase (3-oxododecanoyl-CoA) (HACD5), EC 1.1.1.35
   3-Oxododecanoyl-CoA + H+ + NADH ⇌ (S)-3-Hydroxydodecanoyl-CoA + NAD+  (cytosol)
   Genes: 99287.1.peg.2311 or 99287.1.peg.3842
   MetaNetX MNXR2904

98. 3-hydroxyacyl-CoA dehydratase (3-hydroxydodecanoyl-CoA) (ECOAH5), EC 4.2.1.17
   (S)-3-Hydroxydodecanoyl-CoA ⇌ trans-Dodec-2-enoyl-CoA + H2O  (cytosol)
   Genes: 99287.1.peg.2311 or 99287.1.peg.3842
   MetaNetX MNXR1869

99. acyl-CoA dehydrogenase (dodecanoyl-CoA), reversed (ACOAD5rev), EC 1.3.8.7, 1.3.8.8
   trans-Dodec-2-enoyl-CoA + H+ + NADH → Dodecanoyl-CoA (n-C12:0CoA) + NAD+  (cytosol)
   Genes: 99287.1.peg.299
   MetaNetX MNXR419

100. 3-hydroxyacyl-CoA dehydrogenase (3-oxotetradecanoyl-CoA) (HACD6), EC 1.1.1.35
   3-Oxotetradecanoyl-CoA + H+ + NADH ⇌ (S)-3-Hydroxytetradecanoyl-CoA + NAD+  (cytosol)
   Genes: 99287.1.peg.2311 or 99287.1.peg.3842
   MetaNetX MNXR2905

101. 3-hydroxyacyl-CoA dehydratase (3-hydroxytetradecanoyl-CoA) (ECOAH6), EC 4.2.1.17
   (S)-3-Hydroxytetradecanoyl-CoA ⇌ H2O + trans-Tetradec-2-enoyl-CoA  (cytosol)
   Genes: 99287.1.peg.2311 or 99287.1.peg.3842
   MetaNetX MNXR1870

102. acyl-CoA dehydrogenase (tetradecanoyl-CoA), reversed (ACOAD6rev), EC 1.3.8.7, 1.3.8.8
   H+ + NADH + trans-Tetradec-2-enoyl-CoA → NAD+ + Tetradecanoyl-CoA (n-C14:0CoA)  (cytosol)
   Genes: 99287.1.peg.299
   MetaNetX MNXR421

103. 3-hydroxyacyl-CoA dehydrogenase (3-oxohexadecanoyl-CoA) (HACD7), EC 1.1.1.35
   3-oxopalmitoyl-CoA(4-) + H+ + NADH ⇌ (S)-3-Hydroxyhexadecanoyl-CoA + NAD+  (cytosol)
   Genes: 99287.1.peg.2311 or 99287.1.peg.3842
   MetaNetX MNXR2906

104. 3-hydroxyacyl-CoA dehydratase (3-hydroxyhexadecanoyl-CoA) (ECOAH7), EC 4.2.1.17
   (S)-3-Hydroxyhexadecanoyl-CoA ⇌ H2O + trans-Hexadec-2-enoyl-CoA  (cytosol)
   Genes: 99287.1.peg.2311 or 99287.1.peg.3842
   MetaNetX MNXR1871

105. acyl-CoA dehydrogenase (hexadecanoyl-CoA), irreversible (ACOAD7i), EC 1.3.8.7, 1.3.8.8
   H+ + trans-Hexadec-2-enoyl-CoA + NADH → NAD+ + Palmitoyl-CoA (n-C16:0CoA)  (cytosol)
   Genes: 99287.1.peg.299
   MetaNetX MNXR423

106. 3-hydroxyadipyl-CoA dehydrogenase (NADH) (HADPCOADH3), EC 1.1.1.35
   (3S)-3-Hydroxyadipyl-CoA + NAD+ → H+ + NADH + 3-Oxoadipyl-CoA  (cytosol)
   Genes: 99287.1.peg.2311 or 99287.1.peg.3842
   MetaNetX MNXR60328

107. beta-ketoacyl-ACP synthase (KAS14), EC 2.3.1.41
   Acetyl-ACP + H+ + Malonyl-[acyl-carrier protein] → acyl carrier protein + Acetoacetyl-ACP + CO2  (cytosol)
   Genes: (99287.1.peg.1154 and 99287.1.peg.1158) or 99287.1.peg.2301
   MetaNetX MNXR83172

108. 3-oxoacyl-[acyl-carrier-protein] reductase (n-C4:0) (3OAR40), EC 1.1.1.100
   Acetoacetyl-ACP + H+ + NADPH ⇌ (3R)-3-Hydroxyacyl-[acyl-carrier protein] + NADP+  (cytosol)
   Genes: 99287.1.peg.1156
   MetaNetX MNXR74285

109. 3-hydroxyacyl-[acyl-carrier-protein] dehydratase (n-C4:0) (3HAD40), EC 4.2.1.59
   (3R)-3-Hydroxyacyl-[acyl-carrier protein] → But-2-enoyl-[acyl-carrier protein] + H2O  (cytosol)
   Genes: 99287.1.peg.1034 or 99287.1.peg.225
   MetaNetX MNXR71008

110. enoyl-[acyl-carrier-protein] reductase (NADH) (n-C4:0) (EAR40x), EC 1.3.1.9
   But-2-enoyl-[acyl-carrier protein] + H+ + NADH → Butyryl-ACP (n-C4:0ACP) + NAD+  (cytosol)
   Genes: 99287.1.peg.1646

111. 3-oxoacyl-[acyl-carrier-protein] synthase (n-C6:0) (3OAS60), EC 2.3.1.41
   Butyryl-ACP (n-C4:0ACP) + H+ + Malonyl-[acyl-carrier protein] → 3-Oxohexanoyl-[acyl-carrier protein] + acyl carrier protein + CO2  (cytosol)
   Genes: (99287.1.peg.1154 and 99287.1.peg.1158) or 99287.1.peg.2301
   MetaNetX MNXR81385

112. 3-oxoacyl-[acyl-carrier-protein] reductase (n-C6:0) (3OAR60), EC 1.1.1.100
   3-Oxohexanoyl-[acyl-carrier protein] + H+ + NADPH ⇌ (R)-3-Hydroxyhexanoyl-[acyl-carrier protein] + NADP+  (cytosol)
   Genes: 99287.1.peg.1156
   MetaNetX MNXR68190

113. 3-hydroxyacyl-[acyl-carrier-protein] dehydratase (n-C6:0) (3HAD60), EC 4.2.1.59
   (R)-3-Hydroxyhexanoyl-[acyl-carrier protein] → H2O + trans-Hex-2-enoyl-[acyl-carrier protein]  (cytosol)
   Genes: 99287.1.peg.1034 or 99287.1.peg.225
   MetaNetX MNXR68177

114. enoyl-[acyl-carrier-protein] reductase (NADH) (n-C6:0) (EAR60x), EC 1.3.1.9
   H+ + NADH + trans-Hex-2-enoyl-[acyl-carrier protein] → Hexanoyl-ACP (n-C6:0ACP) + NAD+  (cytosol)
   Genes: 99287.1.peg.1646
   MetaNetX MNXR68780

115. 3-oxoacyl-[acyl-carrier-protein] synthase (n-C8:0) (3OAS80), EC 2.3.1.41
   H+ + Hexanoyl-ACP (n-C6:0ACP) + Malonyl-[acyl-carrier protein] → 3-Oxooctanoyl-[acyl-carrier protein] + acyl carrier protein + CO2  (cytosol)
   Genes: (99287.1.peg.1154 and 99287.1.peg.1158) or 99287.1.peg.2301
   MetaNetX MNXR81386

116. 3-oxoacyl-[acyl-carrier-protein] reductase (n-C8:0) (3OAR80), EC 1.1.1.100
   3-Oxooctanoyl-[acyl-carrier protein] + H+ + NADPH ⇌ (R)-3-Hydroxyoctanoyl-[acyl-carrier protein] + NADP+  (cytosol)
   Genes: 99287.1.peg.1156
   MetaNetX MNXR68191

117. 3-hydroxyacyl-[acyl-carrier-protein] dehydratase (n-C8:0) (3HAD80), EC 4.2.1.59
   (R)-3-Hydroxyoctanoyl-[acyl-carrier protein] → H2O + trans-Oct-2-enoyl-[acyl-carrier protein]  (cytosol)
   Genes: 99287.1.peg.1034 or 99287.1.peg.225
   MetaNetX MNXR68178

118. enoyl-[acyl-carrier-protein] reductase (NADH) (n-C8:0) (EAR80x), EC 1.3.1.9
   H+ + NADH + trans-Oct-2-enoyl-[acyl-carrier protein] → NAD+ + Octanoyl-ACP (n-C8:0ACP)  (cytosol)
   Genes: 99287.1.peg.1646
   MetaNetX MNXR68782

119. 3-oxoacyl-[acyl-carrier-protein] synthase (n-C10:0) (3OAS100), EC 2.3.1.41
   H+ + Malonyl-[acyl-carrier protein] + Octanoyl-ACP (n-C8:0ACP) → 3-Oxodecanoyl-[acyl-carrier protein] + acyl carrier protein + CO2  (cytosol)
   Genes: (99287.1.peg.1154 and 99287.1.peg.1158) or 99287.1.peg.2301
   MetaNetX MNXR81380

120. 3-oxoacyl-[acyl-carrier-protein] reductase (n-C10:0) (3OAR100), EC 1.1.1.100
   3-Oxodecanoyl-[acyl-carrier protein] + H+ + NADPH ⇌ (R)-3-Hydroxydecanoyl-[acyl-carrier protein] + NADP+  (cytosol)
   Genes: 99287.1.peg.1156
   MetaNetX MNXR68183

121. 3-hydroxyacyl-[acyl-carrier-protein] dehydratase (n-C10:0) (3HAD100), EC 4.2.1.59
   (R)-3-Hydroxydecanoyl-[acyl-carrier protein] → H2O + trans-Dec-2-enoyl-[acyl-carrier protein]  (cytosol)
   Genes: 99287.1.peg.1034 or 99287.1.peg.225
   MetaNetX MNXR68167

122. enoyl-[acyl-carrier-protein] reductase (NADH) (n-C10:0) (EAR100x), EC 1.3.1.9
   H+ + NADH + trans-Dec-2-enoyl-[acyl-carrier protein] → Decanoyl-ACP (n-C10:0ACP) + NAD+  (cytosol)
   Genes: 99287.1.peg.1646
   MetaNetX MNXR68768

123. 3-oxoacyl-[acyl-carrier-protein] synthase (n-C12:0) (3OAS120), EC 2.3.1.41
   Decanoyl-ACP (n-C10:0ACP) + H+ + Malonyl-[acyl-carrier protein] → 3-Oxododecanoyl-[acyl-carrier protein] + acyl carrier protein + CO2  (cytosol)
   Genes: (99287.1.peg.1154 and 99287.1.peg.1158) or 99287.1.peg.2301
   MetaNetX MNXR81381

124. 3-oxoacyl-[acyl-carrier-protein] reductase (n-C12:0) (3OAR120), EC 1.1.1.100
   3-Oxododecanoyl-[acyl-carrier protein] + H+ + NADPH ⇌ (R)-3-Hydroxydodecanoyl-[acyl-carrier protein] + NADP+  (cytosol)
   Genes: 99287.1.peg.1156
   MetaNetX MNXR68184

125. 3-hydroxyacyl-[acyl-carrier-protein] dehydratase (n-C12:0) (3HAD120), EC 4.2.1.59
   (R)-3-Hydroxydodecanoyl-[acyl-carrier protein] → H2O + trans-Dodec-2-enoyl-[acyl-carrier protein]  (cytosol)
   Genes: 99287.1.peg.1034 or 99287.1.peg.225
   MetaNetX MNXR68168

126. enoyl-[acyl-carrier-protein] reductase (NADH) (n-C12:0) (EAR120x), EC 1.3.1.9
   H+ + NADH + trans-Dodec-2-enoyl-[acyl-carrier protein] → Dodecanoyl-ACP (n-C12:0ACP) + NAD+  (cytosol)
   Genes: 99287.1.peg.1646
   MetaNetX MNXR68770

127. 3-oxoacyl-[acyl-carrier-protein] synthase (n-C14:0) (3OAS140), EC 2.3.1.41
   Dodecanoyl-ACP (n-C12:0ACP) + H+ + Malonyl-[acyl-carrier protein] → 3-Oxotetradecanoyl-[acyl-carrier protein] + acyl carrier protein + CO2  (cytosol)
   Genes: (99287.1.peg.1154 and 99287.1.peg.1158) or 99287.1.peg.2301
   MetaNetX MNXR81382

128. 3-oxoacyl-[acyl-carrier-protein] reductase (n-C14:0) (3OAR140), EC 1.1.1.100
   3-Oxotetradecanoyl-[acyl-carrier protein] + H+ + NADPH ⇌ (R)-3-Hydroxytetradecanoyl-[acyl-carrier protein] + NADP+  (cytosol)
   Genes: 99287.1.peg.1156
   MetaNetX MNXR68185

129. 3-hydroxyacyl-[acyl-carrier-protein] dehydratase (n-C14:0) (3HAD140), EC 4.2.1.59
   (R)-3-Hydroxytetradecanoyl-[acyl-carrier protein] → H2O + trans-Tetradec-2-enoyl-[acyl-carrier protein]  (cytosol)
   Genes: 99287.1.peg.1034 or 99287.1.peg.225
   MetaNetX MNXR68170

130. enoyl-[acyl-carrier-protein] reductase (NADH) (n-C14:0) (EAR140x), EC 1.3.1.9
   H+ + NADH + trans-Tetradec-2-enoyl-[acyl-carrier protein] → Myristoyl-ACP (n-C14:0ACP) + NAD+  (cytosol)
   Genes: 99287.1.peg.1646
   MetaNetX MNXR68773

131. 3-oxoacyl-[acyl-carrier-protein] synthase (n-C16:0) (3OAS160), EC 2.3.1.41
   H+ + Malonyl-[acyl-carrier protein] + Myristoyl-ACP (n-C14:0ACP) → 3-Oxohexadecanoyl-[acyl-carrier protein] + acyl carrier protein + CO2  (cytosol)
   Genes: (99287.1.peg.1154 and 99287.1.peg.1158) or 99287.1.peg.2301
   MetaNetX MNXR81383

132. 3-oxoacyl-[acyl-carrier-protein] reductase (n-C16:0) (3OAR160), EC 1.1.1.100
   3-Oxohexadecanoyl-[acyl-carrier protein] + H+ + NADPH ⇌ R-3-hydroxypalmitoyl-[acyl-carrier protein] + NADP+  (cytosol)
   Genes: 99287.1.peg.1156
   MetaNetX MNXR68186

133. 3-hydroxyacyl-[acyl-carrier-protein] dehydratase (n-C16:0) (3HAD160), EC 4.2.1.59
   R-3-hydroxypalmitoyl-[acyl-carrier protein] → H2O + trans-Hexadec-2-enoyl-[acyl-carrier protein]  (cytosol)
   Genes: 99287.1.peg.1034 or 99287.1.peg.225
   MetaNetX MNXR68172

134. enoyl-[acyl-carrier-protein] reductase (NADH) (n-C16:0) (EAR160x), EC 1.3.1.9
   H+ + NADH + trans-Hexadec-2-enoyl-[acyl-carrier protein] → NAD+ + Palmitoyl-ACP (n-C16:0ACP)  (cytosol)
   Genes: 99287.1.peg.1646
   MetaNetX MNXR74372

135. 3-oxoacyl-[acyl-carrier-protein] synthase (n-C18:0) (3OAS180), EC 2.3.1.41
   H+ + Malonyl-[acyl-carrier protein] + Palmitoyl-ACP (n-C16:0ACP) → 3-Oxooctadecanoyl-[acyl-carrier protein] + acyl carrier protein + CO2  (cytosol)
   Genes: 99287.1.peg.1154 and 99287.1.peg.1158
   MetaNetX MNXR79893

136. 3-oxoacyl-[acyl-carrier-protein] reductase (n-C18:0) (3OAR180), EC 1.1.1.100
   3-Oxooctadecanoyl-[acyl-carrier protein] + H+ + NADPH ⇌ (R)-3-Hydroxyoctadecanoyl-[acyl-carrier protein] + NADP+  (cytosol)
   Genes: 99287.1.peg.1156
   MetaNetX MNXR27735

137. 3-hydroxyacyl-[acyl-carrier-protein] dehydratase (n-C18:0) (3HAD180), EC 4.2.1.59
   (R)-3-Hydroxyoctadecanoyl-[acyl-carrier protein] → H2O + trans-octadec-2-enoyl-[acyl-carrier protein]  (cytosol)
   Genes: 99287.1.peg.225
   MetaNetX MNXR27736

138. enoyl-[acyl-carrier-protein] reductase (NADH) (n-C18:0) (EAR180x), EC 1.3.1.9
   H+ + NADH + trans-octadec-2-enoyl-[acyl-carrier protein] → NAD+ + Octadecanoyl-ACP (n-C18:0ACP)  (cytosol)
   Genes: 99287.1.peg.1646
   MetaNetX MNXR27738

Genes: 99287.1.peg.1034, 99287.1.peg.225, 99287.1.peg.1156, 99287.1.peg.1154, 99287.1.peg.1158, 99287.1.peg.2301, 99287.1.peg.299, 99287.1.peg.1646, 99287.1.peg.2311, 99287.1.peg.3842, 99287.1.peg.1307, 99287.1.peg.1759